One subsystem of KBase model GCF_000212735.1, a genome-scale metabolic model of Haliscomenobacter hydrossis DSM 1100: 3 reactions and 10 genes.
The model file names no subsystems; reactions are grouped by the subsystem or pathway that their identifiers have in BiGG, VMH, KEGG or MetaCyc, so a group may be only a fragment of its pathway.

reaction | equation | compartment | EC | gene rule | PMID
ATP:glycerol 3-phosphotransferase | ATP + Glycerol <-> ADP + H+ + Glycerol-3-phosphate | cytosol | 2.7.1.30 | HALHY_RS26615 | -
Glycerol:NAD+ oxidoreductase | NAD + Glycerol <-> NADH + H+ + D-Glyceraldehyde | cytosol | 1.1.1.-, 1.1.1.1, 1.1.1.21 | HALHY_RS00515 and HALHY_RS15785 and HALHY_RS03045 and HALHY_RS27975 | -
D-Glyceraldehyde:NAD+ oxidoreductase | H2O + NAD + D-Glyceraldehyde -> NADH + 2 H+ + Glycerate | cytosol | 1.2.1.3 | HALHY_RS22400 and HALHY_RS06490 and HALHY_RS08005 and HALHY_RS26085 and HALHY_RS25970 | -

Subsystem: Glycerolipid metabolism